Unassigned in Acinetobacter baumannii Ab33333
Subsystem of AGORA2 Acinetobacter baumannii Ab33333, a genome-scale metabolic model of Acinetobacter baumannii Ab33333, version 2.01. It holds 5 reactions and 4 genes.

- ATP + H+ + Propionate => Propinol adenylate + Diphosphate in the cytosol. Propanoate:CoA ligase (AMP-forming) irreversible, encoded by W9K_RS04980.
- Propinol adenylate + CoA <=> AMP + H+ + Propanoyl-CoA in the cytosol. Propinol Adenylate:Coa Ligase (AMP-Forming) Ec:6.2.1.17 Ec:6.2.1.1, encoded by W9K_RS04980. MetaNetX MNXR5630.
- ATP + D-glycerate => 3-Phospho-D-glycerate + ADP + H+ in the cytosol. ATP:(R)-Glycerate 3-Phosphotransferase Ec:2.7.1.31, encoded by W9K_RS08225. MetaNetX MNXR2756.
- Isocitrate + NADP+ <=> oxalatosuccinate(3-) + H+ + NADPH in the cytosol. Isocitrate:NADP+ Oxidoreductase (Decarboxylating) Ec:1.1.1.42, encoded by W9K_RS08870 or W9K_RS08860. KEGG R01899; MetaNetX MNXR105340.
- oxalatosuccinate(3-) + H+ => 2-Oxoglutarate + CO2 in the cytosol. Oxalosuccinate:NADP+ Oxidoreductase (Decarboxylating) Ec:1.1.1.42, encoded by W9K_RS08860 or W9K_RS08870. KEGG R00268; MetaNetX MNXR105305.